Path2Models BMID000000141614: Cyanoamino acid metabolism
Organism: Acetobacter pasteurianus IFO 3283-22
6 reactions and 8 genes.
The model assigns no subsystems; reactions are grouped by the KEGG pathway of their KEGG reaction, so a group may be only a fragment of its pathway. Arrows are two-way because the pipeline did not curate directions.

1. 5,10-Methylenetetrahydrofolate:glycine hydroxymethyltransferase (MNXR2619_i), EC 2.1.2.1
   (6R)-5,10-methylenetetrahydrofolate + H2O + glycine <=> L-serine + (6S)-5,6,7,8-tetrahydrofolate  (intracellular)
   Genes: APA22_19360 or APA22_24240

2. (5-Glutamyl)-peptide:amino-acid 5-glutamyltransferase (MNXR41383_i), EC 2.3.2.2
   H2O + gamma-Glutamyl-beta-cyanoalanine <=> H(+) + 3-cyano-L-alaninate + L-glutamate  (intracellular)
   Genes: APA22_00430 or APA22_02770 or APA22_12980

3. gamma-Glutamyl-beta-aminopropiononitrile amidohydrolase (MNXR59575_i), EC 2.3.2.2
   H2O + gamma-glutamyl-beta-aminopropiononitrile <=> β-aminopropionitrile + L-glutamate  (intracellular)
   Genes: APA22_00430 or APA22_02770 or APA22_12980

4. Formamide amidohydrolase (MNXR2273_i), EC 3.5.1.49
   formamide + H2O <=> NH4(+) + formate  (intracellular)
   Genes: APA22_01550

5. L-Asparagine amidohydrolase (MNXR842_i), EC 3.5.1.1, 3.5.1.38, 3.5.5.4
   NH4(+) + L-aspartate(1-) <=> L-asparagine zwitterion + H2O  (intracellular)
   Genes: APA22_15480 or APA22_17360

6. L-aspartate:ammonia ligase (AMP-forming) (MNXR844_i), EC 6.3.1.1, 6.3.5.4
   H(+) + diphosphate(3-) + AMP + L-asparagine zwitterion <=> NH4(+) + ATP + L-aspartate(1-)  (intracellular)
   Genes: APA22_15480 or APA22_17360

Genes: APA22_15480, APA22_17360, APA22_19360, APA22_24240, APA22_00430, APA22_02770, APA22_12980, APA22_01550